Metabolic pathways - Mammaliicoccus sciuri (part 2 of 7)
KEGG pathway sscu01100
Organism: Mammaliicoccus sciuri (Prokaryotes > Bacteria > Bacilli > Mammaliicoccus)
Genes are placed on KEGG's reference pathway by orthology. The organism may not use every step.

[Gluconeogenesis, oxaloacetate => fructose-6P (module M00003, complete in this genome)]
(3) 2-Phospho-D-glycerate <=> 3-Phospho-D-glycerate. Reaction R01518 (gpmA, CEP64_06420, CEP64_10765, CEP64_09530), as in step 8 of module M00001.
(4) 3-Phospho-D-glycerate <=> 3-Phospho-D-glyceroyl phosphate. Reaction R01512 (pgk), as in step 7 of module M00001.
(5) 3-Phospho-D-glyceroyl phosphate <=> D-Glyceraldehyde 3-phosphate. Reaction R01061 (gap, CEP64_04865), as in step 6 of module M00001. Alternatively: Reaction R01063 (CEP64_04865), as in step 6 of module M00001.
(6) D-Glyceraldehyde 3-phosphate <=> Glycerone phosphate. Reaction R01015 (CEP64_09535), as in step 5 of module M00001.
(7) Glycerone phosphate + D-Glyceraldehyde 3-phosphate <=> D-Fructose 1,6-bisphosphate. Reaction R01068 (CEP64_00395, CEP64_01140, fba), as in step 4 of module M00001.
(8) D-Fructose 1,6-bisphosphate <=> D-Fructose 6-phosphate. D-Fructose 1,6-bisphosphate + H2O <=> D-Fructose 6-phosphate + Orthophosphate (R00762, EC 3.1.3.11). Catalysed by fructose-1,6-bisphosphatase III: CEP64_00925.

[Menaquinone biosynthesis, chorismate (+ polyprenyl-PP) => menaquinol (module M00116, complete in this genome)]
(1) Chorismate <=> Isochorismate (R01717, EC 5.4.4.2). Catalysed by menaquinone-specific isochorismate synthase: CEP64_08470.
(2) Isochorismate <=> 2-Succinyl-5-enolpyruvyl-6-hydroxy-3-cyclohexene-1-carboxylate. Isochorismate + 2-Oxoglutarate <=> 2-Succinyl-5-enolpyruvyl-6-hydroxy-3-cyclohexene-1-carboxylate + CO2 (R08165, EC 2.2.1.9). Catalysed by 2-succinyl-5-enolpyruvyl-6-hydroxy-3-cyclohexene-1-carboxylate synthase: CEP64_08465.
(3) 2-Succinyl-5-enolpyruvyl-6-hydroxy-3-cyclohexene-1-carboxylate <=> (1R,6R)-6-Hydroxy-2-succinylcyclohexa-2,4-diene-1-carboxylate. 2-Succinyl-5-enolpyruvyl-6-hydroxy-3-cyclohexene-1-carboxylate <=> (1R,6R)-6-Hydroxy-2-succinylcyclohexa-2,4-diene-1-carboxylate + Pyruvate (R08166, EC 4.2.99.20). Catalysed by 2-succinyl-6-hydroxy-2,4-cyclohexadiene-1-carboxylate synthase: menH (CEP64_08460).
(4) (1R,6R)-6-Hydroxy-2-succinylcyclohexa-2,4-diene-1-carboxylate <=> 2-Succinylbenzoate. 2-Succinylbenzoate + H2O <=> (1R,6R)-6-Hydroxy-2-succinylcyclohexa-2,4-diene-1-carboxylate (R04031, EC 4.2.1.113). Catalysed by o-succinylbenzoate synthase: menC (CEP64_04235).
(5) 2-Succinylbenzoate <=> 2-Succinylbenzoyl-CoA. ATP + 2-Succinylbenzoate + CoA <=> AMP + Diphosphate + 2-Succinylbenzoyl-CoA (R04030, EC 6.2.1.26). Catalysed by o-succinylbenzoate---CoA ligase: menE (CEP64_04230).
(6) 2-Succinylbenzoyl-CoA <=> 1,4-Dihydroxy-2-naphthoyl-CoA. 2-Succinylbenzoyl-CoA <=> 1,4-Dihydroxy-2-naphthoyl-CoA + H2O (R07263, EC 4.1.3.36). Catalysed by naphthoate synthase: CEP64_08455.
(7) 1,4-Dihydroxy-2-naphthoyl-CoA <=> 1,4-Dihydroxy-2-naphthoate. 1,4-Dihydroxy-2-naphthoyl-CoA + H2O <=> 1,4-Dihydroxy-2-naphthoate + CoA (R07262, EC 3.1.2.28). Catalysed by 1,4-dihydroxy-2-naphthoyl-CoA hydrolase: CEP64_08965.
(8) 1,4-Dihydroxy-2-naphthoate + all-trans-Polyprenyl diphosphate <=> Demethylmenaquinol. all-trans-Polyprenyl diphosphate + 1,4-Dihydroxy-2-naphthoate <=> Demethylmenaquinol + Diphosphate + CO2 (R10757, EC 2.5.1.74). Catalysed by 1,4-dihydroxy-2-naphthoate polyprenyltransferase: CEP64_08475.
(9) Demethylmenaquinol <=> Menaquinol. Demethylmenaquinol + S-Adenosyl-L-methionine <=> Menaquinol + S-Adenosyl-L-homocysteine (R09736, EC 2.1.1.163). Catalysed by demethylmenaquinone methyltransferase / 2-methoxy-6-polyprenyl-1,4-benzoquinol methylase: CEP64_05960.

[C5 isoprenoid biosynthesis, non-mevalonate pathway (module M00096, complete in this genome)]
(1) D-Glyceraldehyde 3-phosphate + Pyruvate <=> 1-Deoxy-D-xylulose 5-phosphate. Pyruvate + D-Glyceraldehyde 3-phosphate <=> 1-Deoxy-D-xylulose 5-phosphate + CO2 (R05636, EC 2.2.1.7). Catalysed by 1-deoxy-D-xylulose-5-phosphate synthase: dxs (CEP64_05710).
(2) 1-Deoxy-D-xylulose 5-phosphate <=> 2-C-Methyl-D-erythritol 4-phosphate. 2-C-Methyl-D-erythritol 4-phosphate + NADP+ <=> 1-Deoxy-D-xylulose 5-phosphate + NADPH + H+ (R05688, EC 1.1.1.267). Catalysed by 1-deoxy-D-xylulose-5-phosphate reductoisomerase: CEP64_07195.
(3) 2-C-Methyl-D-erythritol 4-phosphate <=> 4-(Cytidine 5'-diphospho)-2-C-methyl-D-erythritol. 2-C-Methyl-D-erythritol 4-phosphate + CTP <=> 4-(Cytidine 5'-diphospho)-2-C-methyl-D-erythritol + Diphosphate (R05633, EC 2.7.7.60). Catalysed by 2-C-methyl-D-erythritol 4-phosphate cytidylyltransferase: ispD (CEP64_11655).
(4) 4-(Cytidine 5'-diphospho)-2-C-methyl-D-erythritol <=> 2-Phospho-4-(cytidine 5'-diphospho)-2-C-methyl-D-erythritol. 4-(Cytidine 5'-diphospho)-2-C-methyl-D-erythritol + ATP <=> 2-Phospho-4-(cytidine 5'-diphospho)-2-C-methyl-D-erythritol + ADP (R05634, EC 2.7.1.148). Catalysed by 4-diphosphocytidyl-2-C-methyl-D-erythritol kinase: CEP64_11905.
(5) 2-Phospho-4-(cytidine 5'-diphospho)-2-C-methyl-D-erythritol <=> 2-C-Methyl-D-erythritol 2,4-cyclodiphosphate. 2-Phospho-4-(cytidine 5'-diphospho)-2-C-methyl-D-erythritol <=> 2-C-Methyl-D-erythritol 2,4-cyclodiphosphate + CMP (R05637, EC 4.6.1.12). Catalysed by 2-C-methyl-D-erythritol 2,4-cyclodiphosphate synthase: CEP64_11650.
(6) 2-C-Methyl-D-erythritol 2,4-cyclodiphosphate <=> 1-Hydroxy-2-methyl-2-butenyl 4-diphosphate. 2-C-Methyl-D-erythritol 2,4-cyclodiphosphate + 2 Reduced ferredoxin <=> 1-Hydroxy-2-methyl-2-butenyl 4-diphosphate + H2O + 2 Oxidized ferredoxin (R08689, EC 1.17.7.1). Catalysed by (E)-4-hydroxy-3-methylbut-2-enyl-diphosphate synthase: CEP64_05505. Alternatively: 1-Hydroxy-2-methyl-2-butenyl 4-diphosphate + H2O + Oxidized flavodoxin <=> 2-C-Methyl-D-erythritol 2,4-cyclodiphosphate + Reduced flavodoxin (R10859, EC 1.17.7.3). Catalysed by (E)-4-hydroxy-3-methylbut-2-enyl-diphosphate synthase: CEP64_05505.
(7) 1-Hydroxy-2-methyl-2-butenyl 4-diphosphate <=> Isopentenyl diphosphate. 1-Hydroxy-2-methyl-2-butenyl 4-diphosphate + 2 Reduced ferredoxin + 2 H+ <=> Isopentenyl diphosphate + 2 Oxidized ferredoxin + H2O (R05884, EC 1.17.7.4). Catalysed by 4-hydroxy-3-methylbut-2-en-1-yl diphosphate reductase: CEP64_05470.
(8) Isopentenyl diphosphate <=> Dimethylallyl diphosphate (R01123, EC 5.3.3.2). Catalysed by isopentenyl-diphosphate Delta-isomerase: CEP64_00110.

[Heme biosynthesis, bacteria, glutamyl-tRNA => coproporphyrin III => heme (module M00926, complete in this genome)]
(1) L-Glutamyl-tRNA(Glu) <=> (S)-4-Amino-5-oxopentanoate. L-Glutamyl-tRNA(Glu) + NADPH + H+ <=> (S)-4-Amino-5-oxopentanoate + tRNA(Glu) + NADP+ (R04109, EC 1.2.1.70). Catalysed by glutamyl-tRNA reductase: CEP64_04935.
(2) (S)-4-Amino-5-oxopentanoate <=> 5-Aminolevulinate. 5-Aminolevulinate <=> (S)-4-Amino-5-oxopentanoate (R02272, EC 5.4.3.8). Catalysed by glutamate-1-semialdehyde 2,1-aminomutase: CEP64_03765, hemL (CEP64_04960).
(3) 5-Aminolevulinate <=> Porphobilinogen. 2 5-Aminolevulinate <=> Porphobilinogen + 2 H2O (R00036, EC 4.2.1.24). Catalysed by porphobilinogen synthase: CEP64_04955.
(4) Porphobilinogen <=> Hydroxymethylbilane. 4 Porphobilinogen + H2O <=> Hydroxymethylbilane + 4 Ammonia (R00084, EC 2.5.1.61). Catalysed by hydroxymethylbilane synthase: CEP64_04945.
(5) Hydroxymethylbilane <=> Uroporphyrinogen III. Hydroxymethylbilane <=> Uroporphyrinogen III + H2O (R03165, EC 4.2.1.75). Catalysed by uroporphyrinogen-III synthase: CEP64_04950.
(6) Uroporphyrinogen III <=> Coproporphyrinogen III. Uroporphyrinogen III <=> Coproporphyrinogen III + 4 CO2 (R03197, EC 4.1.1.37). Catalysed by uroporphyrinogen decarboxylase: CEP64_04135.
(7) Coproporphyrinogen III <=> Coproporphyrin III. Coproporphyrinogen III + 3 Oxygen <=> Coproporphyrin III + 3 Hydrogen peroxide (R04178, EC 1.3.3.15). Catalysed by protoporphyrinogen/coproporphyrinogen III oxidase: CEP64_04145.
(8) Coproporphyrin III <=> Fe-coproporphyrin III. Fe-coproporphyrin III + 2 H+ <=> Coproporphyrin III + Fe2+ (R11329, EC 4.99.1.9). Catalysed by protoporphyrin/coproporphyrin ferrochelatase: CEP64_04140.
(9) Fe-coproporphyrin III <=> Heme. Fe-coproporphyrin III + 2 Hydrogen peroxide <=> Heme + 2 CO2 + 4 H2O (R11522, EC 1.3.98.5). Catalysed by hydrogen peroxide-dependent heme synthase: CEP64_11385.

[Deoxyribonucleotide biosynthesis, ADP/GDP/CDP/UDP => dATP/dGTP/dCTP/dUTP (module M00053, complete in this genome)]
(1) ADP <=> dADP. dADP + Thioredoxin disulfide + H2O <=> Thioredoxin + ADP (R02017, EC 1.17.4.1). Catalysed by ribonucleoside-diphosphate reductase alpha chain: CEP64_09770; ribonucleoside-diphosphate reductase beta chain: nrdF (CEP64_09765).
(2) dADP <=> dATP. ATP + dADP <=> ADP + dATP (R01137, EC 2.7.4.6). Catalysed by nucleoside-diphosphate kinase: CEP64_05970.
(3) New starting compound: GDP <=> dGDP. dGDP + Thioredoxin disulfide + H2O <=> GDP + Thioredoxin (R02019, EC 1.17.4.1). Catalysed by ribonucleoside-diphosphate reductase alpha chain: CEP64_09770; ribonucleoside-diphosphate reductase beta chain: nrdF.
(4) dGDP <=> dGTP. ATP + dGDP <=> ADP + dGTP (R01857, EC 2.7.4.6). Catalysed by nucleoside-diphosphate kinase: CEP64_05970.
(5) New starting compound: CDP <=> dCDP. dCDP + Thioredoxin disulfide + H2O <=> Thioredoxin + CDP (R02024, EC 1.17.4.1). Catalysed by ribonucleoside-diphosphate reductase alpha chain: CEP64_09770; ribonucleoside-diphosphate reductase beta chain: nrdF.
(6) dCDP <=> dCTP. ATP + dCDP <=> ADP + dCTP (R02326, EC 2.7.4.6). Catalysed by nucleoside-diphosphate kinase: CEP64_05970.
(7) New starting compound: UDP <=> dUDP. dUDP + Thioredoxin disulfide + H2O <=> Thioredoxin + UDP (R02018, EC 1.17.4.1). Catalysed by ribonucleoside-diphosphate reductase alpha chain: CEP64_09770; ribonucleoside-diphosphate reductase beta chain: nrdF.
(8) dUDP <=> dUTP. ATP + dUDP <=> ADP + dUTP (R02331, EC 2.7.4.6). Catalysed by nucleoside-diphosphate kinase: CEP64_05970.

[Siroheme biosynthesis, glutamyl-tRNA => siroheme (module M00846, complete in this genome)]
(1) L-Glutamyl-tRNA(Glu) <=> (S)-4-Amino-5-oxopentanoate. Reaction R04109 (CEP64_04935), as in step 1 of module M00926.
(2) (S)-4-Amino-5-oxopentanoate <=> 5-Aminolevulinate. Reaction R02272 (CEP64_03765, hemL), as in step 2 of module M00926.
(3) 5-Aminolevulinate <=> Porphobilinogen. Reaction R00036 (CEP64_04955), as in step 3 of module M00926.
(4) Porphobilinogen <=> Hydroxymethylbilane. Reaction R00084 (CEP64_04945), as in step 4 of module M00926.
(5) Hydroxymethylbilane <=> Uroporphyrinogen III. Reaction R03165 (CEP64_04950), as in step 5 of module M00926.
(6) Uroporphyrinogen III <=> Precorrin 2. 2 S-Adenosyl-L-methionine + Uroporphyrinogen III <=> 2 S-Adenosyl-L-homocysteine + Precorrin 2 (R03194, EC 2.1.1.107). Catalysed by uroporphyrin-III C-methyltransferase: cobA (CEP64_00325), cobA (CEP64_13105).
(7) Precorrin 2 <=> Sirohydrochlorin. Precorrin 2 + NAD+ <=> Sirohydrochlorin + NADH + H+ (R03947, EC 1.3.1.76). Catalysed by precorrin-2 dehydrogenase: CEP64_00335, CEP64_13120.
(8) Sirohydrochlorin <=> Siroheme. Siroheme + 2 H+ <=> Fe2+ + Sirohydrochlorin (R02864, EC 4.99.1.4). Catalysed by sirohydrochlorin ferrochelatase: CEP64_00330.

[PreQ1 biosynthesis, GTP => 7-Aminomethyl-7-deazaguanine (module M00988, complete in this genome)]
(1) GTP <=> Formamidopyrimidine nucleoside triphosphate. GTP + H2O <=> Formamidopyrimidine nucleoside triphosphate (R00428, EC 3.5.4.16). Catalysed by GTP cyclohydrolase IB: CEP64_11455.
(2) Formamidopyrimidine nucleoside triphosphate <=> 2,5-Diaminopyrimidine nucleoside triphosphate. Formamidopyrimidine nucleoside triphosphate + H2O <=> 2,5-Diaminopyrimidine nucleoside triphosphate + Formate (R05046, EC 3.5.4.16). Catalysed by GTP cyclohydrolase IB: CEP64_11455.
(3) 2,5-Diaminopyrimidine nucleoside triphosphate <=> 2,5-Diamino-6-(5'-triphosphoryl-3',4'-trihydroxy-2'-oxopentyl)-amino-4-oxopyrimidine (R05048, EC 3.5.4.16). Catalysed by GTP cyclohydrolase IB: CEP64_11455.
(4) 2,5-Diamino-6-(5'-triphosphoryl-3',4'-trihydroxy-2'-oxopentyl)-amino-4-oxopyrimidine <=> 7,8-Dihydroneopterin 3'-triphosphate. 7,8-Dihydroneopterin 3'-triphosphate + H2O <=> 2,5-Diamino-6-(5'-triphosphoryl-3',4'-trihydroxy-2'-oxopentyl)-amino-4-oxopyrimidine (R04639, EC 3.5.4.16). Catalysed by GTP cyclohydrolase IB: CEP64_11455.
(5) 7,8-Dihydroneopterin 3'-triphosphate <=> 6-Carboxy-5,6,7,8-tetrahydropterin. 7,8-Dihydroneopterin 3'-triphosphate + H2O <=> 6-Carboxy-5,6,7,8-tetrahydropterin + Acetaldehyde + Triphosphate (R09959, EC 4.1.2.50). Catalysed by 6-pyruvoyltetrahydropterin/6-carboxytetrahydropterin synthase: queD (CEP64_09870).
(6) 6-Carboxy-5,6,7,8-tetrahydropterin <=> 7-Carboxy-7-carbaguanine. 6-Carboxy-5,6,7,8-tetrahydropterin <=> 7-Carboxy-7-carbaguanine + Ammonia (R10002, EC 4.3.99.3). Catalysed by 7-carboxy-7-deazaguanine synthase: queE (CEP64_09875).
(7) 7-Carboxy-7-carbaguanine <=> 7-Cyano-7-carbaguanine. 2 ATP + Ammonia + 7-Carboxy-7-carbaguanine <=> 2 AMP + 2 Diphosphate + 7-Cyano-7-carbaguanine (R09978, EC 6.3.4.20). Catalysed by 7-cyano-7-deazaguanine synthase: queC (CEP64_09865).
(8) 7-Cyano-7-carbaguanine <=> 7-Aminomethyl-7-carbaguanine. 7-Aminomethyl-7-carbaguanine + 2 NADP+ <=> 7-Cyano-7-carbaguanine + 2 NADPH + 2 H+ (R07605, EC 1.7.1.13). Catalysed by 7-cyano-7-deazaguanine reductase: CEP64_09785.

[Shikimate pathway, phosphoenolpyruvate + erythrose-4P => chorismate (module M00022, complete in this genome)]
(1) Phosphoenolpyruvate + D-Erythrose 4-phosphate <=> 2-Dehydro-3-deoxy-D-arabino-heptonate 7-phosphate. Phosphoenolpyruvate + D-Erythrose 4-phosphate + H2O <=> 2-Dehydro-3-deoxy-D-arabino-heptonate 7-phosphate + Orthophosphate (R01826, EC 2.5.1.54). Catalysed by 3-deoxy-7-phosphoheptulonate synthase / chorismate mutase: CEP64_04585.
(2) 2-Dehydro-3-deoxy-D-arabino-heptonate 7-phosphate <=> 3-Dehydroquinate. 2-Dehydro-3-deoxy-D-arabino-heptonate 7-phosphate <=> 3-Dehydroquinate + Orthophosphate (R03083, EC 4.2.3.4). Catalysed by 3-dehydroquinate synthase: CEP64_05980.
(3) 3-Dehydroquinate <=> 3-Dehydroshikimate. 3-Dehydroquinate <=> 3-Dehydroshikimate + H2O (R03084, EC 4.2.1.10). Catalysed by 3-dehydroquinate dehydratase I: aroD (CEP64_09240).
(4) 3-Dehydroshikimate <=> Shikimate. Shikimate + NADP+ <=> 3-Dehydroshikimate + NADPH + H+ (R02413, EC 1.1.1.25). Catalysed by shikimate dehydrogenase: aroE (CEP64_05270).
(5) Shikimate <=> Shikimate 3-phosphate. ATP + Shikimate <=> ADP + Shikimate 3-phosphate (R02412, EC 2.7.1.71). Catalysed by shikimate kinase: CEP64_05625.
(6) Shikimate 3-phosphate <=> 5-O-(1-Carboxyvinyl)-3-phosphoshikimate. Phosphoenolpyruvate + Shikimate 3-phosphate <=> Orthophosphate + 5-O-(1-Carboxyvinyl)-3-phosphoshikimate (R03460, EC 2.5.1.19). Catalysed by 3-phosphoshikimate 1-carboxyvinyltransferase: aroA (CEP64_09520).
(7) 5-O-(1-Carboxyvinyl)-3-phosphoshikimate <=> Chorismate. 5-O-(1-Carboxyvinyl)-3-phosphoshikimate <=> Chorismate + Orthophosphate (R01714, EC 4.2.3.5). Catalysed by chorismate synthase: CEP64_05975.

[UDP-MurNAc biosynthesis, Fru-6P => UDP-MurNAc (module M00995, complete in this genome)]
(1) D-Fructose 6-phosphate <=> D-Glucosamine 6-phosphate. L-Glutamine + D-Fructose 6-phosphate <=> L-Glutamate + D-Glucosamine 6-phosphate (R00768, EC 2.6.1.16). Catalysed by glutamine---fructose-6-phosphate transaminase (isomerizing): glmS (CEP64_01505).
(2) D-Glucosamine 6-phosphate <=> alpha-D-Glucosamine 1-phosphate. alpha-D-Glucosamine 1-phosphate <=> D-Glucosamine 6-phosphate (R02060, EC 5.4.2.10). Catalysed by phosphoglucosamine mutase: CEP64_01500.
(3) alpha-D-Glucosamine 1-phosphate <=> N-Acetyl-alpha-D-glucosamine 1-phosphate. Acetyl-CoA + alpha-D-Glucosamine 1-phosphate <=> CoA + N-Acetyl-alpha-D-glucosamine 1-phosphate (R05332, EC 2.3.1.157). Catalysed by bifunctional UDP-N-acetylglucosamine pyrophosphorylase / glucosamine-1-phosphate N-acetyltransferase: glmU (CEP64_11885).
(4) N-Acetyl-alpha-D-glucosamine 1-phosphate <=> UDP-N-acetyl-alpha-D-glucosamine. UTP + N-Acetyl-alpha-D-glucosamine 1-phosphate <=> Diphosphate + UDP-N-acetyl-alpha-D-glucosamine (R00416, EC 2.7.7.23). Catalysed by bifunctional UDP-N-acetylglucosamine pyrophosphorylase / glucosamine-1-phosphate N-acetyltransferase: glmU.
(5) UDP-N-acetyl-alpha-D-glucosamine <=> UDP-N-acetyl-3-(1-carboxyvinyl)-D-glucosamine. Phosphoenolpyruvate + UDP-N-acetyl-alpha-D-glucosamine <=> UDP-N-acetyl-3-(1-carboxyvinyl)-D-glucosamine + Orthophosphate (R00660, EC 2.5.1.7). Catalysed by UDP-N-acetylglucosamine 1-carboxyvinyltransferase: CEP64_02755, murA (CEP64_02880).
(6) UDP-N-acetyl-3-(1-carboxyvinyl)-D-glucosamine <=> UDP-N-acetylmuramate. UDP-N-acetylmuramate + NAD+ <=> UDP-N-acetyl-3-(1-carboxyvinyl)-D-glucosamine + NADH + H+ (R03191, EC 1.3.1.98). Catalysed by UDP-N-acetylmuramate dehydrogenase: murB (CEP64_09735). Alternatively: UDP-N-acetylmuramate + NADP+ <=> UDP-N-acetyl-3-(1-carboxyvinyl)-D-glucosamine + NADPH + H+ (R03192, EC 1.3.1.98). Catalysed by UDP-N-acetylmuramate dehydrogenase: murB.

[Tryptophan biosynthesis, chorismate => tryptophan (module M00023, complete in this genome)]
(1) Chorismate <=> Anthranilate. Chorismate + Ammonia <=> Anthranilate + Pyruvate + H2O (R00985, EC 4.1.3.27). Catalysed by anthranilate synthase component I: CEP64_06470; anthranilate synthase component II: CEP64_06465. Alternatively: Chorismate + L-Glutamine <=> Anthranilate + Pyruvate + L-Glutamate (R00986, EC 4.1.3.27). Catalysed by anthranilate synthase component I: CEP64_06470; anthranilate synthase component II: CEP64_06465.
(2) Anthranilate <=> N-(5-Phospho-D-ribosyl)anthranilate. N-(5-Phospho-D-ribosyl)anthranilate + Diphosphate <=> Anthranilate + 5-Phospho-alpha-D-ribose 1-diphosphate (R01073, EC 2.4.2.18). Catalysed by anthranilate phosphoribosyltransferase: trpD (CEP64_06460).
(3) N-(5-Phospho-D-ribosyl)anthranilate <=> 1-(2-Carboxyphenylamino)-1-deoxy-D-ribulose 5-phosphate (R03509, EC 5.3.1.24). Catalysed by phosphoribosylanthranilate isomerase: CEP64_06450.
(4) 1-(2-Carboxyphenylamino)-1-deoxy-D-ribulose 5-phosphate <=> Indoleglycerol phosphate. 1-(2-Carboxyphenylamino)-1-deoxy-D-ribulose 5-phosphate <=> Indoleglycerol phosphate + CO2 + H2O (R03508, EC 4.1.1.48). Catalysed by indole-3-glycerol phosphate synthase: CEP64_06455.
(5) Indoleglycerol phosphate <=> L-Tryptophan. L-Serine + Indoleglycerol phosphate <=> L-Tryptophan + D-Glyceraldehyde 3-phosphate + H2O (R02722, EC 4.2.1.20). Catalysed by tryptophan synthase alpha chain: CEP64_06440; tryptophan synthase beta chain: trpB (CEP64_06445).

[Guanine ribonucleotide biosynthesis, IMP => GDP,GTP (module M00050, complete in this genome)]
(1) IMP <=> Xanthosine 5'-phosphate. IMP + NAD+ + H2O <=> Xanthosine 5'-phosphate + NADH + H+ (R01130, EC 1.1.1.205). Catalysed by IMP dehydrogenase: CEP64_12245.
(2) Xanthosine 5'-phosphate <=> GMP. ATP + Xanthosine 5'-phosphate + Ammonia <=> AMP + Diphosphate + GMP (R01230, EC 6.3.5.2). Catalysed by GMP synthase (glutamine-hydrolysing): CEP64_12240. Alternatively: ATP + Xanthosine 5'-phosphate + L-Glutamine + H2O <=> AMP + Diphosphate + GMP + L-Glutamate (R01231, EC 6.3.5.2). Catalysed by GMP synthase (glutamine-hydrolysing): CEP64_12240.
(3) GMP <=> GDP. ATP + GMP <=> ADP + GDP (R00332, EC 2.7.4.8). Catalysed by guanylate kinase: CEP64_07505.
(4) GDP <=> GTP. ATP + GDP <=> ADP + GTP (R00330, EC 2.7.4.6). Catalysed by nucleoside-diphosphate kinase: CEP64_05970.

[Pyrimidine ribonucleotide biosynthesis, UMP => UDP/UTP,CDP/CTP (module M00052, complete in this genome)]
(1) UMP <=> UDP. ATP + UMP <=> ADP + UDP (R00158, EC 2.7.4.22). Catalysed by uridylate kinase: CEP64_07215.
(2) UDP <=> UTP. ATP + UDP <=> ADP + UTP (R00156, EC 2.7.4.6). Catalysed by nucleoside-diphosphate kinase: CEP64_05970.
(3) UTP <=> CTP. ATP + UTP + Ammonia <=> ADP + Orthophosphate + CTP (R00571, EC 6.3.4.2). Catalysed by CTP synthase: CEP64_02735. Alternatively: ATP + UTP + L-Glutamine + H2O <=> ADP + Orthophosphate + CTP + L-Glutamate (R00573, EC 6.3.4.2). Catalysed by CTP synthase: CEP64_02735.
(4) CTP <=> CDP. ATP + CDP <=> ADP + CTP (R00570, EC 2.7.4.6). Catalysed by nucleoside-diphosphate kinase: CEP64_05970.

[NAD biosynthesis, aspartate => quinolinate => NAD (module M00115, complete in this genome)]
(1) L-Aspartate <=> Iminoaspartate. L-Aspartate + Oxygen <=> Iminoaspartate + Hydrogen peroxide (R00481, EC 1.4.3.16). Catalysed by L-aspartate oxidase: CEP64_00015.
(2) Iminoaspartate <=> Quinolinate. Quinolinate + 2 H2O + Orthophosphate <=> Iminoaspartate + Glycerone phosphate (R04292, EC 2.5.1.72). Catalysed by quinolinate synthase: CEP64_00005.
(3) Quinolinate <=> Nicotinate D-ribonucleotide. Nicotinate D-ribonucleotide + Diphosphate + CO2 <=> Quinolinate + 5-Phospho-alpha-D-ribose 1-diphosphate (R03348, EC 2.4.2.19). Catalysed by nicotinate-nucleotide pyrophosphorylase (carboxylating): nadC (CEP64_00010).
(4) Nicotinate D-ribonucleotide <=> Deamino-NAD+. ATP + Nicotinate D-ribonucleotide <=> Diphosphate + Deamino-NAD+ (R03005, EC 2.7.7.18). Catalysed by nicotinate-nucleotide adenylyltransferase: nadD (CEP64_05280).
(5) Deamino-NAD+ <=> NAD+. ATP + Deamino-NAD+ + Ammonia <=> AMP + Diphosphate + NAD+ (R00189, EC 6.3.1.5). Catalysed by NAD+ synthase: CEP64_03480.

[Pantothenate biosynthesis, valine/L-aspartate => pantothenate (module M00119, complete in this genome)]
(1) L-Valine <=> 3-Methyl-2-oxobutanoic acid. Reaction R01214 (CEP64_07695, CEP64_11510), as in step 5 of module M00019.
(2) 3-Methyl-2-oxobutanoic acid <=> 2-Dehydropantoate. 5,10-Methylenetetrahydrofolate + 3-Methyl-2-oxobutanoic acid + H2O <=> Tetrahydrofolate + 2-Dehydropantoate (R01226, EC 2.1.2.11). Catalysed by 3-methyl-2-oxobutanoate hydroxymethyltransferase: panB (CEP64_10630).
(3) 2-Dehydropantoate <=> (R)-Pantoate. (R)-Pantoate + NADP+ <=> 2-Dehydropantoate + NADPH + H+ (R02472, EC 1.1.1.169). Catalysed by 2-dehydropantoate 2-reductase: CEP64_10635.
(4) New starting compound: L-Aspartate <=> beta-Alanine. L-Aspartate <=> beta-Alanine + CO2 (R00489, EC 4.1.1.11). Catalysed by aspartate 1-decarboxylase: CEP64_01160.
(5) (R)-Pantoate + beta-Alanine <=> Pantothenate. ATP + (R)-Pantoate + beta-Alanine <=> AMP + Diphosphate + Pantothenate (R02473, EC 6.3.2.1). Catalysed by pantoate--beta-alanine ligase: CEP64_10625.

[Coenzyme A biosynthesis, pantothenate => CoA (module M00120, complete in this genome)]
(1) Pantothenate <=> D-4'-Phosphopantothenate. ATP + Pantothenate <=> ADP + D-4'-Phosphopantothenate (R03018, EC 2.7.1.33). Catalysed by type I pantothenate kinase: CEP64_12310; type II pantothenate kinase: CEP64_02695.
(2) D-4'-Phosphopantothenate <=> (R)-4'-Phosphopantothenoyl-L-cysteine. CTP + D-4'-Phosphopantothenate + L-Cysteine <=> CMP + Diphosphate + (R)-4'-Phosphopantothenoyl-L-cysteine (R04231, EC 6.3.2.5). Catalysed by phosphopantothenoylcysteine decarboxylase / phosphopantothenate---cysteine ligase: coaBC (CEP64_07495).
(3) (R)-4'-Phosphopantothenoyl-L-cysteine <=> Pantetheine 4'-phosphate. (R)-4'-Phosphopantothenoyl-L-cysteine <=> Pantetheine 4'-phosphate + CO2 (R03269, EC 4.1.1.36). Catalysed by phosphopantothenoylcysteine decarboxylase / phosphopantothenate---cysteine ligase: coaBC.
(4) Pantetheine 4'-phosphate <=> Dephospho-CoA. ATP + Pantetheine 4'-phosphate <=> Diphosphate + Dephospho-CoA (R03035, EC 2.7.7.3). Catalysed by pantetheine-phosphate adenylyltransferase: CEP64_07840.
(5) Dephospho-CoA <=> CoA. ATP + Dephospho-CoA <=> ADP + CoA (R00130, EC 2.7.1.24). Catalysed by dephospho-CoA kinase: CEP64_04860.

[Molybdenum cofactor biosynthesis, GTP => molybdenum cofactor (module M00880, complete in this genome)]
(1) GTP <=> (8S)-3',8-Cyclo-7,8-dihydroguanosine 5'-triphosphate. GTP + S-Adenosyl-L-methionine + Reduced acceptor <=> (8S)-3',8-Cyclo-7,8-dihydroguanosine 5'-triphosphate + 5'-Deoxyadenosine + L-Methionine + Acceptor (R09394, EC 4.1.99.22). Catalysed by GTP 3',8-cyclase: moaA (CEP64_02165).
(2) (8S)-3',8-Cyclo-7,8-dihydroguanosine 5'-triphosphate <=> Precursor Z. (8S)-3',8-Cyclo-7,8-dihydroguanosine 5'-triphosphate + H2O <=> Precursor Z + Diphosphate (R11372, EC 4.6.1.17). Catalysed by cyclic pyranopterin monophosphate synthase: moaC (CEP64_02135).
(3) Precursor Z <=> Molybdopterin. Precursor Z + 2 Thiocarboxy-[sulfur-carrier protein] <=> Molybdopterin + 2 Sulfur-carrier protein (R09395, EC 2.8.1.12). Catalysed by molybdopterin synthase catalytic subunit: CEP64_02150.
(4) Molybdopterin <=> Adenylated molybdopterin. ATP + Molybdopterin <=> Diphosphate + Adenylated molybdopterin (R09726, EC 2.7.7.75). Catalysed by molybdopterin adenylyltransferase: CEP64_02130.
(5) Adenylated molybdopterin <=> Molybdoenzyme molybdenum cofactor. Adenylated molybdopterin + Molybdate <=> Molybdoenzyme molybdenum cofactor + AMP + H2O (R09735, EC 2.10.1.1). Catalysed by molybdopterin molybdotransferase: CEP64_02140.

[Staphyloxanthin biosynthesis, bacteria, farnesyl-PP => staphyloxanthin (module M01038, complete in this genome)]
(1) trans,trans-Farnesyl diphosphate <=> Presqualene diphosphate. 2 trans,trans-Farnesyl diphosphate <=> Diphosphate + Presqualene diphosphate (R00702, EC 2.5.1.96). Catalysed by 4,4'-diapophytoene synthase: CEP64_13170.
(2) Presqualene diphosphate <=> 4,4'-Diapophytoene. Presqualene diphosphate <=> 4,4'-Diapophytoene + Diphosphate (R09793, EC 2.5.1.96). Catalysed by 4,4'-diapophytoene synthase: CEP64_13170.
(3) 4,4'-Diapophytoene <=> 4,4'-Diaponeurosporene. 4,4'-Diapophytoene + 3 FAD <=> 4,4'-Diaponeurosporene + 3 FADH2 (R07653, EC 1.3.8.2). Catalysed by 4,4'-diapophytoene desaturase: CEP64_13175.
(4) 4,4'-Diaponeurosporene <=> 4,4'-Diaponeurosporen-4-al. 4,4'-Diaponeurosporene + 2 Reduced acceptor + 2 Oxygen <=> 4,4'-Diaponeurosporen-4-al + 2 Acceptor + 3 H2O (R09727, EC 1.14.99.44). Catalysed by diapolycopene oxygenase: CEP64_13160.
(5) 4,4'-Diaponeurosporen-4-al <=> 4,4'-Diaponeurosporenic acid. 4,4'-Diaponeurosporen-4-al + Reduced acceptor + Oxygen <=> 4,4'-Diaponeurosporenic acid + Acceptor + H2O (R09728, EC 1.2.99.-). Catalysed by 4,4'-diapolycopenoate synthase / 4,4'-diaponeurosporenal dehydrogenase: CEP64_03375; diapolycopene oxygenase: CEP64_13160.
(6) 4,4'-Diaponeurosporenic acid <=> Glucosyl-4,4'-diaponeurosporenoate (R07655, EC 2.4.1.-). Catalysed by 4,4'-diaponeurosporenoate glycosyltransferase: CEP64_13165.
(7) Glucosyl-4,4'-diaponeurosporenoate <=> Staphyloxanthin (R07656, EC 2.3.1.-). Catalysed by glycosyl-4,4'-diaponeurosporenoate acyltransferase: CEP64_13155.

[Adenine ribonucleotide biosynthesis, IMP => ADP,ATP (module M00049, complete in this genome)]
(1) IMP <=> N6-(1,2-Dicarboxyethyl)-AMP. GTP + IMP + L-Aspartate <=> GDP + Orthophosphate + N6-(1,2-Dicarboxyethyl)-AMP (R01135, EC 6.3.4.4). Catalysed by adenylosuccinate synthase: CEP64_12655.
(2) N6-(1,2-Dicarboxyethyl)-AMP <=> AMP. N6-(1,2-Dicarboxyethyl)-AMP <=> Fumarate + AMP (R01083, EC 4.3.2.2). Catalysed by adenylosuccinate lyase: CEP64_03495.
(3) AMP <=> ADP. ATP + AMP <=> 2 ADP (R00127, EC 2.7.4.3). Catalysed by adenylate kinase: CEP64_02365.
(4) ADP <=> ATP. ATP + NDP <=> ADP + Nucleoside triphosphate (R00331, EC 2.7.4.6). Catalysed by nucleoside-diphosphate kinase: CEP64_05970.

[C1-unit interconversion, prokaryotes (module M00140, complete in this genome)]
(1) Tetrahydrofolate <=> 5,10-Methylenetetrahydrofolate. 5,10-Methylenetetrahydrofolate + Glycine + H2O <=> Tetrahydrofolate + L-Serine (R00945, EC 2.1.2.1). Catalysed by glycine hydroxymethyltransferase: CEP64_02815.
(2) 5,10-Methylenetetrahydrofolate <=> 5,10-Methenyltetrahydrofolate. 5,10-Methylenetetrahydrofolate + NADP+ <=> 5,10-Methenyltetrahydrofolate + NADPH (R01220, EC 1.5.1.5). Catalysed by methylenetetrahydrofolate dehydrogenase (NADP+) / methenyltetrahydrofolate cyclohydrolase: CEP64_08195.
(3) 5,10-Methenyltetrahydrofolate <=> 10-Formyltetrahydrofolate. 5,10-Methenyltetrahydrofolate + H2O <=> 10-Formyltetrahydrofolate + H+ (R01655, EC 3.5.4.9). Catalysed by methylenetetrahydrofolate dehydrogenase (NADP+) / methenyltetrahydrofolate cyclohydrolase: CEP64_08195.
(4) 10-Formyltetrahydrofolate <=> Tetrahydrofolate. Tetrahydrofolate + Formate + ATP <=> ADP + Orthophosphate + 10-Formyltetrahydrofolate (R00943, EC 6.3.4.3). Catalysed by formate--tetrahydrofolate ligase: CEP64_04615.

[Formaldehyde assimilation, ribulose monophosphate pathway (module M00345, complete in this genome)]
(1) D-Ribulose 5-phosphate + Formaldehyde <=> D-arabino-Hex-3-ulose 6-phosphate (R05338, EC 4.1.2.43). Catalysed by 3-hexulose-6-phosphate synthase: hxlA (CEP64_01020).
(2) D-arabino-Hex-3-ulose 6-phosphate <=> D-Fructose 6-phosphate (R05339, EC 5.3.1.27). Catalysed by 6-phospho-3-hexuloisomerase: hxlB (CEP64_01025).
(3) D-Fructose 6-phosphate <=> D-Fructose 1,6-bisphosphate. Reaction R00756 (pfkA), as in step 3 of module M00001.
(4) D-Fructose 1,6-bisphosphate <=> D-Glyceraldehyde 3-phosphate. Reaction R01068 (CEP64_00395, CEP64_01140, fba), as in step 4 of module M00001.

[Histidine degradation, histidine => N-formiminoglutamate => glutamate (module M00045, complete in this genome)]
(1) L-Histidine <=> Urocanate. L-Histidine <=> Urocanate + Ammonia (R01168, EC 4.3.1.3). Catalysed by histidine ammonia-lyase: hutH (CEP64_12590).
(2) Urocanate <=> 4-Imidazolone-5-propanoate. 4-Imidazolone-5-propanoate <=> Urocanate + H2O (R02914, EC 4.2.1.49). Catalysed by urocanate hydratase: hutU (CEP64_12600).
(3) 4-Imidazolone-5-propanoate <=> N-Formimino-L-glutamate. 4-Imidazolone-5-propanoate + H2O <=> N-Formimino-L-glutamate (R02288, EC 3.5.2.7). Catalysed by imidazolonepropionase: CEP64_12605.
(4) N-Formimino-L-glutamate <=> N-Formyl-L-glutamate. Reaction R02286. No gene is listed for this step.
(5) N-Formyl-L-glutamate <=> L-Glutamate. Reaction R00525. No gene is listed for this step.
- Alternative to steps 4-5: N-Formimino-L-glutamate <=> L-Glutamate. N-Formimino-L-glutamate + H2O <=> L-Glutamate + Formamide (R02285, EC 3.5.3.8). Catalysed by formiminoglutamase: hutG (CEP64_01375).

[Assimilatory sulfate reduction, sulfate => H2S (module M00176, complete in this genome)]
(1) Sulfate <=> Adenylyl sulfate. ATP + Sulfate <=> Diphosphate + Adenylyl sulfate (R00529, EC 2.7.7.4). Catalysed by sulfate adenylyltransferase: sat (CEP64_00345).
(2) Adenylyl sulfate <=> 3'-Phosphoadenylyl sulfate. ATP + Adenylyl sulfate <=> ADP + 3'-Phosphoadenylyl sulfate (R00509, EC 2.7.1.25). Catalysed by adenylylsulfate kinase: cysC (CEP64_00350).
(3) 3'-Phosphoadenylyl sulfate <=> Sulfite. Thioredoxin + 3'-Phosphoadenylyl sulfate <=> Thioredoxin disulfide + Sulfite + Adenosine 3',5'-bisphosphate (R02021, EC 1.8.4.8). Catalysed by phosphoadenosine phosphosulfate reductase: CEP64_00310.
